AGORA2 Ureaplasma parvum serovar 3 str ATCC 700970: Vitamin B2 metabolism
Organism: Ureaplasma parvum serovar 3 str ATCC 700970
3 reactions and 2 genes.

reaction | equation | compartment | EC | gene rule | PMID
GTPDPK: GTP diphosphokinase | ATP + GTP → AMP + Guanosine 3-diphosphate 5-triphosphate + H+ | cytosol | 2.7.6.5 | UU_RS01480 | -
RBFK: Riboflavin Kinase | ATP + Riboflavin → ADP + FMN + H+ | cytosol | 2.7.1.26 | 273119.6.369_19_17.peg | -
FMNAT: FMN Adenylyltransferase | ATP + FMN + H+ → FAD + Diphosphate | cytosol | 2.7.7.2 | 273119.6.369_19_17.peg | -